Nucleotide Salvage Pathway in Bacillus sp. bc15
Subsystem of Bacillus_sp._bc15 (ranjanpornl/smetana_tests), a genome-scale metabolic model of Bacillus sp. bc15. It holds 28 reactions and 13 genes.
The model file names no subsystems; reactions are grouped by the subsystem or pathway that their identifiers have in BiGG, VMH, KEGG or MetaCyc, so a group may be only a fragment of its pathway.

1. Adenylate kinase (ADK1), EC 2.7.4.3
   AMP + ATP ⇌ 2 ADP  (cytosol)
   Genes: BUA87_RS28275
   Rhea 12973, 12974; KEGG R00127; MetaNetX MNXR95450

2. Adentylate kinase (GTP) (ADK3), EC 2.7.4.10, 2.7.4.4
   AMP + GTP ⇌ ADP + GDP  (cytosol)
   Rhea 29863, 29864; MetaNetX MNXR95452

3. Adentylate kinase (ITP) (ADK4)
   AMP + ITP ⇌ ADP + IDP  (cytosol)
   Rhea 29867, 29868; MetaNetX MNXR95453

4. Cytidylate kinase (CMP) (CYTK1), EC 2.7.4.14, 2.7.4.25
   ATP + CMP ⇌ ADP + CDP  (cytosol)
   Genes: BUA87_RS10105
   Rhea 11600, 11601; KEGG R00512; MetaNetX MNXR97047

5. Nucleoside-diphosphate kinase (ATP:CDP) (NDPK3), EC 2.7.4.6
   ATP + CDP ⇌ ADP + CTP  (cytosol)
   Genes: BUA87_RS10010
   Rhea 25237, 25238; KEGG R00570; MetaNetX MNXR101936

6. Pyruvate kinase(4) (PYK4), EC 2.7.1.40
   CDP + H+ + Phosphoenolpyruvate → CTP + Pyruvate  (cytosol)
   Genes: BUA87_RS08170
   KEGG R00572; MetaNetX MNXR103373

7. Cytidylate kinase (dCMP) (CYTK2), EC 2.7.4.13, 2.7.4.14, 2.7.4.25
   ATP + DCMP ⇌ ADP + DCDP  (cytosol)
   Genes: BUA87_RS10105
   Rhea 25094, 25095; KEGG R01665; MetaNetX MNXR97053

8. DTMP kinase (DTMPK), EC 2.7.4.12, 2.7.4.13, 2.7.4.9
   ATP + DTMP ⇌ ADP + DTDP  (cytosol)
   Genes: BUA87_RS27975
   Rhea 13517, 13518; KEGG R02094; MetaNetX MNXR97804

9. Nucleoside-diphosphate kinase (ATP:dTDP) (NDPK4), EC 2.7.4.6
   ATP + DTDP ⇌ ADP + DTTP  (cytosol)
   Genes: BUA87_RS10010
   Rhea 27682, 27683; KEGG R02093; MetaNetX MNXR101937

10. Dihydrouracil dehydrogenase (NAD) (DURADx), EC 1.3.1.1
   5,6-dihydrouracil + NAD+ ⇌ H+ + NADH + Uracil  (cytosol)
   Rhea 20189, 20190; KEGG R00977; MetaNetX MNXR97816

11. Deoxyuridine phosphorylase (DURIPP), EC 2.4.2.1, 2.4.2.2, 2.4.2.3, 2.4.2.4
   Deoxyuridine + Phosphate ⇌ 2-Deoxy-D-ribose 1-phosphate + Uracil  (cytosol)
   Genes: BUA87_RS00840
   Rhea 22824, 22825; KEGG R02484; MetaNetX MNXR97818

12. Purine-nucleoside phosphorylase (Deoxyadenosine) (PUNP2), EC 2.4.2.1
   Deoxyadenosine + Phosphate ⇌ 2-Deoxy-D-ribose 1-phosphate + Adenine  (cytosol)
   Genes: BUA87_RS10270 or BUA87_RS17020
   Rhea 27742, 27743; KEGG R02557; MetaNetX MNXR103344

13. Purine-nucleoside phosphorylase (Deoxyguanosine) (PUNP4), EC 2.4.2.1, 2.4.2.4
   Deoxyguanosine + Phosphate ⇌ 2-Deoxy-D-ribose 1-phosphate + Guanine  (cytosol)
   Genes: BUA87_RS10270 or BUA87_RS17020
   Rhea 27738, 27739; KEGG R01969; MetaNetX MNXR103346

14. Purine-nucleoside phosphorylase (Deoxyinosine) (PUNP6), EC 2.4.2.1, 2.4.2.4
   Deoxyinosine + Phosphate ⇌ 2-Deoxy-D-ribose 1-phosphate + Hypoxanthine  (cytosol)
   Genes: BUA87_RS10270 or BUA87_RS17020
   Rhea 27750, 27751; KEGG R02748; MetaNetX MNXR103348

15. Purine-nucleoside phosphorylase (Inosine) (PUNP5), EC 2.4.2.1, 2.4.2.15
   Inosine + Phosphate ⇌ Hypoxanthine + Alpha-D-Ribose 1-phosphate  (cytosol)
   Genes: BUA87_RS10270 or BUA87_RS17020
   Rhea 27646, 27647; KEGG R01863; MetaNetX MNXR103347

16. Purine-nucleoside phosphorylase (Adenosine) (PUNP1), EC 2.4.2.1
   Adenosine + Phosphate ⇌ Adenine + Alpha-D-Ribose 1-phosphate  (cytosol)
   Genes: BUA87_RS10270 or BUA87_RS17020 or BUA87_RS22055
   Rhea 27642, 27643; KEGG R01561; MetaNetX MNXR103343

17. Purine-nucleoside phosphorylase (Guanosine) (PUNP3), EC 2.4.2.1, 2.4.2.15
   Guanosine + Phosphate ⇌ Guanine + Alpha-D-Ribose 1-phosphate  (cytosol)
   Genes: BUA87_RS10270 or BUA87_RS17020
   Rhea 13233, 13234; KEGG R02147; MetaNetX MNXR103345

18. Purine-nucleoside phosphorylase (Xanthosine) (PUNP7), EC 2.4.2.-, 2.4.2.1
   Phosphate + Xanthosine ⇌ Alpha-D-Ribose 1-phosphate + Xanthine  (cytosol)
   Genes: BUA87_RS10270 or BUA87_RS17020
   Rhea 27638, 27639; KEGG R02297; MetaNetX MNXR103349

19. Guanylate kinase (GMP:ATP) (GK1), EC 2.7.4.8
   ATP + GMP ⇌ ADP + GDP  (cytosol)
   Genes: BUA87_RS19975
   Rhea 20780, 20781; KEGG R00332; MetaNetX MNXR100144

20. Nucleoside-diphosphate kinase (ATP:GDP) (NDPK1), EC 2.7.4.6
   ATP + GDP ⇌ ADP + GTP  (cytosol)
   Genes: BUA87_RS10010
   Rhea 27686, 27687; KEGG R00330; MetaNetX MNXR96119

21. Nucleoside-diphosphate kinase (ATP:UDP) (NDPK2), EC 2.7.4.6
   ATP + UDP ⇌ ADP + UTP  (cytosol)
   Genes: BUA87_RS10010
   Rhea 25098, 25099; KEGG R00156; MetaNetX MNXR101935

22. Nucleoside-diphosphate kinase (ATP:dGDP) (NDPK5), EC 2.7.4.6
   ATP + DGDP ⇌ ADP + DGTP  (cytosol)
   Genes: BUA87_RS10010
   Rhea 27690, 27691; KEGG R01857; MetaNetX MNXR96118

23. Nucleoside-diphosphate kinase (ATP:dADP) (NDPK8), EC 2.7.4.6
   ATP + DADP ⇌ ADP + DATP  (cytosol)
   Genes: BUA87_RS10010
   Rhea 27674, 27675; KEGG R01137; MetaNetX MNXR101940

24. Pyruvate kinase(2) (PYK2), EC 2.7.1.40
   H+ + Phosphoenolpyruvate + UDP → Pyruvate + UTP  (cytosol)
   Genes: BUA87_RS08170
   KEGG R00659; MetaNetX MNXR103372

25. Ribonucleoside-diphosphate reductase (UDP) (glutaredoxin) (RNDR4b)
   Glutaredoxin (reduced) + UDP → DUDP + Glutaredoxin (oxidized) + H2O  (cytosol)
   MetaNetX MNXR104067

26. Nucleoside-diphosphate kinase (ATP:dUDP) (NDPK6), EC 2.7.4.6
   ATP + DUDP ⇌ ADP + DUTP  (cytosol)
   Genes: BUA87_RS10010
   Rhea 28582, 28583; KEGG R02331; MetaNetX MNXR101938

27. Uridylate kinase (dUMP) (URIDK2r), EC 2.7.4.13, 2.7.4.4, 2.7.4.9
   ATP + DUMP ⇌ ADP + DUDP  (cytosol)
   Genes: BUA87_RS00440 or BUA87_RS11430
   Rhea 30655, 30656; KEGG R02098; MetaNetX MNXR105160

28. UMP kinase (UMPK), EC 2.7.4.14, 2.7.4.22, 2.7.4.4
   ATP + UMP ⇌ ADP + UDP  (cytosol)
   Genes: BUA87_RS00440 or BUA87_RS10105 or BUA87_RS19740
   Rhea 24400, 24401; KEGG R00158; MetaNetX MNXR105118

Genes: BUA87_RS28275, BUA87_RS10105, BUA87_RS27975, BUA87_RS00840, BUA87_RS19975, BUA87_RS10010, BUA87_RS10270, BUA87_RS17020, BUA87_RS22055, BUA87_RS08170, BUA87_RS00440, BUA87_RS19740, BUA87_RS11430